AGORA2 Escherichia coli BCE008 MS 13: Cell wall biosynthesis
Organism: Escherichia coli BCE008 MS 13
39 reactions and 38 genes.

1. R07384
   CMP + 2 H+ + Plasmenylethanolamine <-> 1-Alkenyl-2-acylglycerol + CDP-ethanolamine(1-)  (cytosol)
   Genes: ECBCE008MS13_RS22265 or WP_000964131.1

2. Ethanolamine ammonia-lyase, EC 4.3.1.7
   Ethanolamine -> Acetaldehyde + Ammonium  (cytosol)
   Genes: (WP_001410733.1 or ECBCE008MS13_RS10665) or (WP_000372316.1 or ECBCE008MS13_RS10660) or (WP_001684831.1 or ECBCE008MS13_RS17280)

3. Ethanolamine phosphorylase, EC 4.99.1.-
   Ethanolamine + phosphate -> (2-Aminoethyl)phosphonate + Hydrogen peroxide  (cytosol)
   Genes: ECBCE008MS13_RS04860

4. glucosamine-1-phosphate N-acetyltransferase, EC 2.3.1.157
   Acetyl-CoA + D-Glucosamine 1-phosphate -> N-Acetyl-D-glucosamine 1-phosphate + CoA + H+  (cytosol)
   Genes: 1116471.3.4633_5_4.peg

5. glutamine synthetase (uaaAgld), EC 6.3.1.2
   ATP + Ammonium + Undecaprenyl-diphospho-N-acetylmuramoyl-(N-acetylglucosamine)-L-alanyl-D-glutamyl-L-lysyl-D-alanyl-D-alanine -> ADP + H+ + phosphate + Undecaprenyl-diphospho-N-acetylmuramoyl-(N-acetylglucosamine)-L-alanyl-D-glutaminyl-L-lysyl-D-alanyl-D-alanine  (cytosol)
   Genes: ECBCE008MS13_RS02095

6. 3-hydroxybutyryl-CoA dehydrogenase, EC 1.1.1.157
   3-hydroxyadipyl-CoA + NAD+ -> 2 H+ + NADH + 3-Oxoadipyl-CoA  (cytosol)

7. Hexadecanoyl(palmitoyl)-glycerol-3-phosphate O-acyltransferase
   Glycerol 3-phosphate + fa6coa,Iso-C16:0 CoA Isohexadecanoyl-CoA <-> 1-hexadecanoyl-sn-glycerol 3-phosphate + CoA  (cytosol)
   Genes: (ECBCE008MS13_RS01195 or WP_001272796.1) or (ECBCE008MS13_RS17490 and ECBCE008MS13_RS06345)

8. phosphoglucosamine mutase, EC 5.4.2.10
   D-Glucosamine 1-phosphate <-> D-Glucosamine 6-phosphate  (cytosol)
   Genes: 1116471.3.3963_3.peg

9. Stearoyl-glycerol-3-phosphate O-acyltransferase
   Glycerol 3-phosphate + Stearoyl-CoA (n-C18:0CoA) -> 1-octadecanoyl-sn-glycerol 3-phosphate + CoA  (cytosol)
   Genes: (WP_001272796.1 or ECBCE008MS13_RS01195) or (ECBCE008MS13_RS06345 and ECBCE008MS13_RS17490)

10. Tetradecanoyl-CoA(myristoyl)-glycerol-3-phosphate O-acyltransferase
   Glycerol 3-phosphate + Tetradecanoyl-CoA (n-C14:0CoA) <-> 1-tetradecanoyl-sn-glycerol 3-phosphate + CoA  (cytosol)
   Genes: (WP_001272796.1 or ECBCE008MS13_RS01195) or (ECBCE008MS13_RS17490 and ECBCE008MS13_RS06345)

11. dTDP-4-amino-4,6-dideoxy-D-glucose transaminase, EC 2.6.1.59
   dTDP-4-dehydro-6-deoxy-alpha-D-glucose(2-) + L-glutamate -> 2-Oxoglutarate + dTDP-4-amino-4,6-dideoxy-D-galactose  (cytosol)
   Genes: ECBCE008MS13_RS02490 or ECBCE008MS13_RS12240

12. dTDP-4-amino-4,6-dideoxy-D-glucose acetyltransferase, EC 2.3.1.210
   Acetyl-CoA + dTDP-4-amino-4,6-dideoxy-D-galactose -> CoA + dTDP-4-acetamido-4,6-dideoxy-D-galactose + H+  (cytosol)
   Genes: ECBCE008MS13_RS02495

13. DTDP-4-Dehydrorhamnose 3, 5-Epimerase, EC 5.1.3.13
   dTDP-4-dehydro-6-deoxy-alpha-D-glucose(2-) -> dTDP-4-dehydro-6-deoxy-L-mannose(2-)  (cytosol)

14. myristoyl-lipoteichoic acid synthesis (n=24), linked, N-acetylglucosamine substituted, EC 2.7.8.-
   Myristoyllipoteichoic acid (n=24), linked, unsubstituted + 24 UDP-N-acetyl-alpha-D-glucosamine(2-) <-> 24 H+ + Myristoyllipoteichoic acid (n=24), linked, N-acetyl-D-glucosamine + 24 UDP  (cytosol)
   Genes: ECBCE008MS13_RS02525

15. palmitoyl-lipoteichoic acid synthesis (n=24), linked, N-acetylglucosamine substituted, EC 2.7.8.-
   Palmitoyllipoteichoic acid (n=24), linked, unsubstituted + 24 UDP-N-acetyl-alpha-D-glucosamine(2-) <-> 24 H+ + Palmitoyllipoteichoic acid (n=24), linked, N-acetyl-D-glucosamine + 24 UDP  (cytosol)
   Genes: ECBCE008MS13_RS02525

16. stearoyl-lipoteichoic acid synthesis (n=24), linked, N-acetylglucosamine substituted, EC 2.7.8.-
   Stearoyllipoteichoic acid (n=24), linked, unsubstituted + 24 UDP-N-acetyl-alpha-D-glucosamine(2-) <-> 24 H+ + Stearoyllipoteichoic acid (n=24), linked, N-acetyl-D-glucosamine + 24 UDP  (cytosol)
   Genes: ECBCE008MS13_RS02525

17. anteisopentadecanoyl-lipoteichoic acid synthesis (n=24), linked, N-acetylglucosamine substituted, EC 2.7.8.-
   Anteisopentadecanoyllipoteichoic acid (n=24), linked, unsubstituted + 24 UDP-N-acetyl-alpha-D-glucosamine(2-) <-> Anteisopentadecanoyllipoteichoic acid (n=24), linked, N-acetyl-D-glucosamine + 24 H+ + 24 UDP  (cytosol)
   Genes: ECBCE008MS13_RS02525

18. anteisoheptadecanoyl-lipoteichoic acid synthesis (n=24), linked, N-acetylglucosamine substituted, EC 2.7.8.-
   Anteisoheptadecanoyllipoteichoic acid (n=24), linked, unsubstituted + 24 UDP-N-acetyl-alpha-D-glucosamine(2-) <-> Anteisoheptadecanoyllipoteichoic acid (n=24), linked, N-acetyl-D-glucosamine + 24 H+ + 24 UDP  (cytosol)
   Genes: ECBCE008MS13_RS02525

19. isotetradecanoyl-lipoteichoic acid synthesis (n=24), linked, N-acetylglucosamine substituted, EC 2.7.8.-
   Isotetradecanoyllipoteichoic acid (n=24), linked, unsubstituted + 24 UDP-N-acetyl-alpha-D-glucosamine(2-) <-> 24 H+ + Isotetradecanoyllipoteichoic acid (n=24), linked, N-acetyl-D-glucosamine + 24 UDP  (cytosol)
   Genes: ECBCE008MS13_RS02525

20. isopentadecanoyl-lipoteichoic acid synthesis (n=24), linked, N-acetylglucosamine substituted, EC 2.7.8.-
   Isopentadecanoyllipoteichoic acid (n=24), linked, unsubstituted + 24 UDP-N-acetyl-alpha-D-glucosamine(2-) <-> 24 H+ + Isopentadecanoyllipoteichoic acid (n=24), linked, N-acetyl-D-glucosamine + 24 UDP  (cytosol)
   Genes: ECBCE008MS13_RS02525

21. isohexadecanoyl-lipoteichoic acid synthesis (n=24), linked, N-acetylglucosamine substituted, EC 2.7.8.-
   Isohexadecanoyllipoteichoic acid (n=24), linked, unsubstituted + 24 UDP-N-acetyl-alpha-D-glucosamine(2-) <-> 24 H+ + Isohexadecanoyllipoteichoic acid (n=24), linked, N-acetyl-D-glucosamine + 24 UDP  (cytosol)
   Genes: ECBCE008MS13_RS02525

22. isoheptadecanoyl-lipoteichoic acid synthesis (n=24), linked, N-acetylglucosamine substituted, EC 2.7.8.-
   Isoheptadecanoyllipoteichoic acid (n=24), linked, unsubstituted + 24 UDP-N-acetyl-alpha-D-glucosamine(2-) <-> 24 H+ + Isoheptadecanoyllipoteichoic acid (n=24), linked, N-acetyl-D-glucosamine + 24 UDP  (cytosol)
   Genes: ECBCE008MS13_RS02525

23. UDP-N-acetylenolpyruvoylglucosamine reductase, EC 1.1.1.158
   H+ + NADPH + UDP-N-acetyl-3-O-(1-carboxyvinyl)-D-glucosamine -> NADP+ + UDP-N-acetylmuramate  (cytosol)
   Genes: ECBCE008MS13_RS01530 or WP_001016666.1

24. UDP-N-acetylmuramoyl-L-alanine synthetase, EC 6.3.2.8
   L-alanine + ATP + UDP-N-acetylmuramate -> ADP + H+ + phosphate + UDP-N-acetylmuramoyl-L-alanine  (cytosol)
   Genes: ECBCE008MS13_RS22245 or (WP_000919231.1 or WP_000044837.1)

25. UDP-N-acetylmuramoyl-L-alanyl-D-glutamate synthetase, EC 6.3.2.9
   ATP + D-Glutamate + UDP-N-acetylmuramoyl-L-alanine -> ADP + H+ + phosphate + UDP-N-acetylmuramoyl-L-alanyl-D-glutamate  (cytosol)
   Genes: ECBCE008MS13_RS22260

26. UDP-N-acetylmuramoyl-L-alanyl-D-glutamate:L-lysine ligase
   ATP + L-lysine + UDP-N-acetylmuramoyl-L-alanyl-D-glutamate <-> ADP + H+ + phosphate + UDP-N-acetylmuramoyl-L-alanyl-alpha-D-glutamyl-L-lysine  (cytosol)
   Genes: WP_001411107.1 or ECBCE008MS13_RS07070

27. UDP-N-acetylmuramoyl-L-alanyl-D-glutamyl-meso-2,6-diaminopimelate synthetase, EC 6.3.2.13
   meso-2,6-Diaminoheptanedioate + ATP + UDP-N-acetylmuramoyl-L-alanyl-D-glutamate -> ADP + H+ + phosphate + UDP-N-acetylmuramoyl-L-alanyl-D-gamma-glutamyl-meso-2,6-diaminopimelate  (cytosol)
   Genes: ECBCE008MS13_RS22275

28. UDP-N-acetylmuramoyl-L-alanyl-D-glutamyl-meso-2,6-diaminopimeloyl-D-alanyl-D-alanine synthetase, EC 6.3.2.15
   D-Alanyl-D-alanine + ATP + UDP-N-acetylmuramoyl-L-alanyl-D-gamma-glutamyl-meso-2,6-diaminopimelate -> ADP + H+ + phosphate + UDP-N-acetylmuramoyl-L-alanyl-D-glutamyl-meso-2,6-diaminopimeloyl-D-alanyl-D-alanine  (cytosol)

29. phospho-N-acetylmuramoyl-pentapeptide-transferase (meso-2,6-diaminopimelate), EC 2.7.8.13
   Undecaprenyl phosphate + UDP-N-acetylmuramoyl-L-alanyl-D-glutamyl-meso-2,6-diaminopimeloyl-D-alanyl-D-alanine -> Undecaprenyl-diphospho-N-acetylmuramoyl-L-alanyl-D-glutamyl-meso-2,6-diaminopimeloyl-D-alanyl-D-alanine + UMP  (cytosol)
   Genes: WP_000964131.1 or ECBCE008MS13_RS22265

30. UDP-N-acetylglucosamine-N-acetylmuramyl-(pentapeptide)pyrophosphoryl-undecaprenol N-acetylglucosamine transferase, EC 2.4.1.227
   UDP-N-acetyl-alpha-D-glucosamine(2-) + Undecaprenyl-diphospho-N-acetylmuramoyl-L-alanyl-D-glutamyl-meso-2,6-diaminopimeloyl-D-alanyl-D-alanine -> H+ + Undecaprenyl-diphospho-N-acetylmuramoyl-(N-acetylglucosamine)-L-ala-D-glu-meso-2,6-diaminopimeloyl-D-ala-D-ala + UDP  (cytosol)
   Genes: WP_000016560.1 or ECBCE008MS13_RS22250

31. glutamine synthetase (uaagmda), EC 6.3.1.2
   ATP + Ammonium + Undecaprenyl-diphospho-N-acetylmuramoyl-(N-acetylglucosamine)-L-ala-D-glu-meso-2,6-diaminopimeloyl-D-ala-D-ala -> ADP + H+ + phosphate + Undecaprenyl-diphospho-N-acetylmuramoyl-(N-acetylglucosamine)-L-alanyl-D-glutaminyl-meso-2,6-diaminopimeloyl-D-alanyl-D-alanine  (cytosol)
   Genes: ECBCE008MS13_RS02095

32. Peptidoglycan subunit synthesis
   Peptidoglycan polymer (n-1 subunits) + H+ + Undecaprenyl-diphospho-N-acetylmuramoyl-(N-acetylglucosamine)-L-ala-D-glu-meso-2,6-diaminopimeloyl-D-ala-D-ala -> Peptidoglycan polymer (n subunits) + CO2 + Undecaprenyl diphosphate  (cytosol)
   Genes: ECBCE008MS13_RS04725 or ECBCE008MS13_RS21970

33. undecaprenyl-diphosphatase, EC 3.6.1.27
   H2O + Undecaprenyl diphosphate -> H+ + phosphate + Undecaprenyl phosphate  (cytosol)
   Genes: WP_001281927.1 or ECBCE008MS13_RS06355 or WP_001295291.1

34. UDP-N-acetylglucosamine:undecaprenylphosphate N-acetylglucosamine -1-phosphate transferase, EC 2.7.8.33
   UDP-N-acetyl-alpha-D-glucosamine(2-) + Undecaprenyl phosphate -> UMP + Undecaprenyl diphospho N-acetyl-glucosamine  (cytosol)
   Genes: ECBCE008MS13_RS02525

35. phospho-N-acetylmuramoyl-pentapeptide-transferase (gamma-glutamate), EC 2.7.8.13
   UDP-N-acetylmuramoyl-L-alanyl-gamma-D-glutamyl-L-lysyl-D-alanyl-D-alanine + Undecaprenyl phosphate -> Undecaprenyl-diphospho-N-acetylmuramoyl-L-alanyl-gamma-D-glutamyl-L-lysyl-D-alanyl-D-alanine + UMP  (cytosol)
   Genes: ECBCE008MS13_RS22265 or WP_000964131.1

36. UDP-N-acetylglucosamine-N-acetylmuramyl-(pentapeptide)pyrophosphoryl-undecaprenol N-acetylglucosamine transferase, EC 2.4.1.227
   Undecaprenyl-diphospho-N-acetylmuramoyl-L-alanyl-gamma-D-glutamyl-L-lysyl-D-alanyl-D-alanine + UDP-N-acetyl-alpha-D-glucosamine(2-) -> H+ + Undecaprenyl-diphospho-N-acetylmuramoyl-(N-acetylglucosamine)-L-alanyl-gamma-D-glutamyl-L-lysyl-D-alanyl-D-alanine + UDP  (cytosol)
   Genes: ECBCE008MS13_RS22250 or WP_000016560.1

37. glutamine synthetase (uaaGgla), EC 6.3.1.2
   ATP + Ammonium + Undecaprenyl-diphospho-N-acetylmuramoyl-(N-acetylglucosamine)-L-alanyl-gamma-D-glutamyl-L-lysyl-D-alanyl-D-alanine -> ADP + H+ + phosphate + Undecaprenyl-diphospho-N-acetylmuramoyl-(N-acetylglucosamine)-L-alanyl-D-isoglutaminyl-L-lysyl-D-alanyl-D-alanine  (cytosol)
   Genes: ECBCE008MS13_RS02095

38. Undecaprenyl diphosphate synthase, EC 2.5.1.31
   Farnesyl diphosphate + 8 Isopentenyl diphosphate -> 8 Diphosphate + Undecaprenyl diphosphate  (cytosol)
   Genes: ECBCE008MS13_RS21850

39. URFGTT, EC 2.1.1.-
   2-Octaprenyl-6-methoxy-1,4-benzoquinone + S-Adenosyl-L-methionine -> 2-Octaprenyl-3-methyl-6-methoxy-1,4-benzoquinone + S-Adenosyl-L-homocysteine + H+  (cytosol)
   Genes: 1116471.3.4733_13.peg

Genes: ECBCE008MS13_RS02525, WP_001411107.1, ECBCE008MS13_RS07070, ECBCE008MS13_RS22265, WP_000964131.1, WP_001410733.1, ECBCE008MS13_RS10665, WP_000372316.1, ECBCE008MS13_RS10660, WP_001684831.1, ECBCE008MS13_RS17280, ECBCE008MS13_RS04860, 1116471.3.4633_5_4.peg, ECBCE008MS13_RS02095, ECBCE008MS13_RS01195, WP_001272796.1, ECBCE008MS13_RS17490, ECBCE008MS13_RS06345, ECBCE008MS13_RS04725, ECBCE008MS13_RS21970, 1116471.3.3963_3.peg, ECBCE008MS13_RS02495, ECBCE008MS13_RS02490, ECBCE008MS13_RS12240, ECBCE008MS13_RS22275, ECBCE008MS13_RS22250, WP_000016560.1, ECBCE008MS13_RS22260, ECBCE008MS13_RS22245, WP_000919231.1, WP_000044837.1, ECBCE008MS13_RS01530, WP_001016666.1, WP_001281927.1, ECBCE008MS13_RS06355, WP_001295291.1, ECBCE008MS13_RS21850, 1116471.3.4733_13.peg